Cardiolipin Biosynthesis CL(16:0/18:0/18:1(9Z)/18:1(9Z)) (SMP0080956, PW081972)

Organism: Arabidopsis thaliana
Category: Metabolite Pathway / Metabolic

Description:
Cardiolipin (CL) is an important component of the inner mitochondrial membrane, and it is essential for the optimal function of numerous enzymes that are involved in mitochondrial energy metabolism (Wikipedia). Cardiolipin biosynthesis occurs mainly in the mitochondria. All membrane-localized enzymes are coloured dark green in the image. First, dihydroxyacetone phosphate (or glycerone phosphate) from glycolysis is used by the chloroplastic enzyme glycerol-3-phosphate dehydrogenase [NAD(+)] to synthesize sn-glycerol 3-phosphate. Second, the mitochondrial enzyme glycerol-3-phosphate acyltransferase esterifies an acyl-group to the sn-1 position of sn-glycerol 3-phosphate to form 1-acyl-sn-glycerol 3-phosphate (lysophosphatidic acid or LPA). Third, the enzyme 1-acyl-sn-glycerol-3-phosphate acyltransferase converts LPA into phosphatidic acid (PA or 1,2-diacyl-sn-glycerol 3-phosphate) by esterifying an acyl-group to the sn-2 position of the glycerol backbone. PA is then transferred to the inner mitochondrial membrane to continue cardiolipin synthesis. Fourth, magnesium-dependent phosphatidate cytidylyltransferase catalyzes the conversion of PA into CDP-diacylglycerol. Fifth, CDP-diacylglycerol--glycerol-3-phosphate 3-phosphatidyltransferase synthesizes phosphatidylglycerophosphate (PGP). Sixth, phosphatidylglycerophosphatase and protein-tyrosine phosphatase dephosphorylates PGP to form phosphatidylglycerol (PG). Last, cardiolipin synthase catalyzes the synthesis of cardiolipin by transferring a phosphatidyl group from a second CDP-diacylglycerol to PG. It requires a divalent metal cation cofactor.

Proteins:
Cardiolipin synthase (CMP-forming), mitochondrial (CLS, Q93YW7); Phosphatidate cytidylyltransferase 1 (CDS1, O04928); 1-acyl-sn-glycerol-3-phosphate acyltransferase 3 (LPAT3, Q9SYC8); Putative dual specificity protein phosphatase DSP8 (AT2G35680, Q9ZQP1); glycerol-3-phosphate acyltransferase 1 (GPAT1, Q9SHJ5); CDP-diacylglycerol--glycerol-3-phosphate 3-phosphatidyltransferase 1, chloroplastic (PGP1, O80952); Glycerol-3-phosphate dehydrogenase [NAD(+)] 1, chloroplastic (DHAPRD, Q9SCX9)

Metabolites:
CDP-DG(16:0/18:0); CDP-DG(18:1(9Z)/18:1(9Z)); CL(16:0/18:0/18:1(9Z)/18:1(9Z)); Coenzyme A; Cytidine monophosphate; Cytidine triphosphate; Dihydroxyacetone phosphate; Glycerol 3-phosphate; Hydrogen Ion; LPA(16:0/0:0); NAD; NADH; PA(16:0/18:0); PG(16:0/18:0); PGP(16:0/18:0); Palmityl-CoA; Phosphate; Pyrophosphate; Stearoyl-CoA; Water

Reactions:
1. NADH + Dihydroxyacetone phosphate + Hydrogen Ion => NAD + Glycerol 3-phosphate; enzyme: Glycerol-3-phosphate dehydrogenase [NAD(+)], chloroplastic (DHAPRD)
2. Palmityl-CoA + Glycerol 3-phosphate => Coenzyme A + LPA(16:0/0:0); enzyme: glycerol-3-phosphate acyltransferase 1 (GPAT1)
3. Stearoyl-CoA + LPA(16:0/0:0) => Coenzyme A + PA(16:0/18:0); enzyme: 1-acyl-sn-glycerol-3-phosphate acyltransferase 3 (LPAT3)
4. Transport: PA(16:0/18:0) [Mitochondrial Outer Membrane] => PA(16:0/18:0) [Mitochondrial Inner Membrane]
5. Cytidine triphosphate + PA(16:0/18:0) => CDP-DG(16:0/18:0) + Pyrophosphate; enzyme: Phosphatidate cytidylyltransferase 1 (CDS1); EC 2.7.7.41
6. CDP-DG(16:0/18:0) + Glycerol 3-phosphate => Cytidine monophosphate + PGP(16:0/18:0); enzyme: CDP-diacylglycerol--glycerol-3-phosphate 3-phosphatidyltransferase 1, chloroplastic (PGP1); EC 2.7.8.5
7. Water + PGP(16:0/18:0) => PG(16:0/18:0) + Phosphate; enzyme: Putative dual specificity protein phosphatase DSP8 (AT2G35680)
8. CDP-DG(18:1(9Z)/18:1(9Z)) + PG(16:0/18:0) => Cytidine monophosphate + CL(16:0/18:0/18:1(9Z)/18:1(9Z)); enzyme: Cardiolipin synthase (CMP-forming), mitochondrial (CLS)

Linked pathways:
Glycolysis via Dihydroxyacetone phosphate

References:
PMID 22409430, PMID 22303259, PMID 9628582, PMID 27862469, PMID 14593172, PMID 12897259, PMID 11130712, PMID 14993207, PMID 9085581, PMID 12068104, PMID 10617197